iMM904_NADcorrected_1127_MTHFDi (tlawrence3/Tasmanian-Devil): Citric Acid Cycle
Organism: Saccharomyces cerevisiae S288C
11 reactions and 21 genes.

1. aconitase (ACONT), EC 4.2.1.3
   Citrate ⇌ Isocitrate  (cytoplasm)
   Genes: ACO1

2. isocitrate dehydrogenase NADP (ICDHy)
   Isocitrate + NADP+ → 2_Oxoglutarate + CO2 + Nicotinamide adenine dinucleotide phosphate reduced  (cytoplasm)
   Genes: IDP2

3. citrate synthase (CSm), EC 2.3.3.1, 2.3.3.16, 2.3.3.3
   Acetyl_CoA + H2O + Oxaloacetate → Citrate + Coenzyme_A + H  (mitochondrion)
   Genes: CIT1 or CIT3

4. Aconitate hydratase (ACONTm), EC 4.2.1.3
   Citrate ⇌ Isocitrate  (mitochondrion)
   Genes: ACO1 or ACO2

5. Isocitrate dehydrogenase NAD (ICDHxm), EC 1.1.1.286, 1.1.1.41
   Isocitrate + NAD+ → 2_Oxoglutarate + CO2 + Nicotinamide adenine dinucleotide reduced  (mitochondrion)
   Genes: IDH1 and IDH2

6. oxoglutarate dehydrogenase lipoamide (AKGDam), EC 1.2.4.2
   2_Oxoglutarate + H + Lipoamide ⇌ CO2 + S_Succinyldihydrolipoamide  (mitochondrion)
   Genes: KGD1 and KGD2 and LPD1

7. oxoglutarate dehydrogenase dihydrolipoamide S succinyltransferase (AKGDbm), EC 2.3.1.61
   Coenzyme_A + S_Succinyldihydrolipoamide → Dihydrolipoamide + Succinyl_CoA  (mitochondrion)
   Genes: KGD1 and KGD2 and LPD1

8. Succinate CoA ligase ADP forming (SUCOASm), EC 6.2.1.5
   ATP + Coenzyme_A + Succinate ⇌ ADP + Phosphate + Succinyl_CoA  (mitochondrion)
   Genes: LSC2 and LSC1

9. Isocitrate dehydrogenase NADP (ICDHym), EC 1.1.1.42
   Isocitrate + NADP+ → 2_Oxoglutarate + CO2 + Nicotinamide adenine dinucleotide phosphate reduced  (mitochondrion)
   Genes: IDP1

10. citrate synthase (CSp), EC 2.3.3.1, 2.3.3.16, 2.3.3.3
   Acetyl_CoA + H2O + Oxaloacetate → Citrate + Coenzyme_A + H  (peroxisome)
   Genes: CIT2

11. succinate dehydrogenase ubiquinone 6 mitochondrial (SUCD2_u6m), EC 1.3.5.1
   Ubiquinone_6 + Succinate ⇌ Fumarate + Ubiquinol_6  (mitochondrion)
   Genes: (SDH4 and SDH3 and SDH1 and SDH2) or (SDH3 and SDH1 and SDH2 and SHH4) or (SDH4 and SDH1 and SDH2 and SHH3) or (SDH4 and SDH9 and SDH3 and SDH2)